One subsystem of AGORA2 Cronobacter sakazakii ES713, a genome-scale metabolic model of Cronobacter sakazakii ES713, version 2.01: 15 reactions and 19 genes.

1. Erythrose 4-phosphate dehydrogenase, EC 1.2.1.72
   D-Erythrose 4-phosphate + H2O + NAD+ <=> 4-Phospho-D-erythronate + 2 H+ + NADH  (cytosol)
   Genes: 1045857.3.2673.peg

2. Erythronate 4-phosphate (4per) dehydrogenase, EC 1.1.1.290
   4-Phospho-D-erythronate + NAD+ <=> H+ + NADH + 2-Oxo-3-hydroxy-4-phosphobutanoate  (cytosol)
   Genes: 1045857.3.1768_4.peg or 1045857.3.441_3.peg or 1045857.3.815_4.peg

3. O-Phospho-4-hydroxy-L-threonine:2-oxoglutarate aminotransferase, EC 2.6.1.52
   L-glutamate + 2-Oxo-3-hydroxy-4-phosphobutanoate <=> 2-Oxoglutarate + O-Phospho-4-hydroxy-L-threonine  (cytosol)
   Genes: 1045857.3.3219.peg

4. 4-Hydroxy-L-threonine synthase, EC 4.2.3.1
   H2O + O-Phospho-4-hydroxy-L-threonine => 4-Hydroxy-L-threonine + phosphate  (cytosol)
   Genes: GS3_RS11170 or WP_004386276.1

5. NAD-dependent threonine 4-phosphate dehydrogenase, EC 1.1.1.262
   NAD+ + O-Phospho-4-hydroxy-L-threonine <=> 2-Amino-3-oxo-4-phosphonooxybutyrate + H+ + NADH  (cytosol)
   Genes: 1045857.3.2170_6.peg

6. 4-hydroxythreonine-4-phosphate dehydrogenase, EC 1.1.1.262
   2-Amino-3-oxo-4-phosphonooxybutyrate + H+ => 3-Amino-2-oxopropyl phosphate + CO2  (cytosol)
   Genes: GS3_RS10950

7. pyridoxine 5-phosphate synthase, EC 2.6.99.2
   3-Amino-2-oxopropyl phosphate + 1-deoxy-D-xylulose 5-phosphate => 2 H2O + H+ + Pyridoxine 5-phosphate + phosphate  (cytosol)
   Genes: 1045857.3.243.peg

8. Pyridoxine 5-Phosphate Oxidase, EC 1.4.3.5
   O2 + Pyridoxine 5-phosphate => Hydrogen peroxide + Pyridoxal 5-phosphate  (cytosol)
   Genes: 1045857.3.3648.peg

9. Pyridoxal 5-Phosphate Phosphatase, EC 3.1.3.74
   H2O + Pyridoxal 5-phosphate => phosphate + Pyridoxal  (cytosol)
   Genes: 1045857.3.3074_16.peg

10. Pyridoxal Kinase, EC 2.7.1.35
   ATP + Pyridoxal => ADP + H+ + Pyridoxal 5-phosphate  (cytosol)
   Genes: 1045857.3.3650_11.peg

11. pyridoxine 5-phosphate oxidase (anaerboic, EC 1.4.3.5
   NAD+ + Pyridoxine 5-phosphate => H+ + NADH + Pyridoxal 5-phosphate  (cytosol)

12. 4-(phosphonooxy)threonine:NAD oxidoreductase
   NAD+ + O-Phospho-4-hydroxy-L-threonine <=> 3-Amino-2-oxopropyl phosphate + CO2 + NADH  (cytosol)
   Genes: GS3_RS10950

13. Pyridoxamine Kinase, EC 2.7.1.35
   ATP + Pyridoxamine => ADP + H+ + Pyridoxamine 5-phosphate  (cytosol)
   Genes: (GS3_RS18290 or WP_004386090.1) or (GS3_RS11175 or WP_004386277.1)

14. Pyridoxamine 5-Phosphate Oxidase, EC 1.4.3.5
   H2O + O2 + Pyridoxamine 5-phosphate => Hydrogen peroxide + Ammonium + Pyridoxal 5-phosphate  (cytosol)
   Genes: pdxH or GS3_RS18280

15. Pyridoxine Kinase, EC 2.7.1.35
   ATP + Pyridoxine => ADP + H+ + Pyridoxine 5-phosphate  (cytosol)
   Genes: (GS3_RS18290 or WP_004386090.1) or (GS3_RS11175 or WP_004386277.1)

Subsystem: Vitamin B6 metabolism